# Microbial metabolism in diverse environments - Bacillus sp. 275 (part 2 of 2)
KEGG pathway bazs01120
Organism: Bacillus sp. 275 (Prokaryotes > Bacteria > Bacilli > Bacillus)
Genes are placed on KEGG's reference pathway by orthology. The organism may not use every step.

## Further reactions
  Pyruvate <=> Acetyl-CoA. Pyruvate + CoA + NAD+ <=> Acetyl-CoA + CO2 + NADH + H+ (R00209, EC 1.2.1.104). Catalysed by pyruvate dehydrogenase E1 component subunit alpha: BZ167_02125; pyruvate dehydrogenase E1 component subunit beta: BZ167_02120; dihydrolipoyl dehydrogenase: BZ167_02110, BZ167_05520, BZ167_17930; pyruvate dehydrogenase E2 component (dihydrolipoyllysine-residue acetyltransferase): BZ167_02115, BZ167_05525.
  Succinate semialdehyde <=> Succinate. Succinate semialdehyde + NAD+ + H2O <=> Succinate + NADH + H+ (R00713, EC 1.2.1.16). Catalysed by succinate-semialdehyde dehydrogenase / glutarate-semialdehyde dehydrogenase: gabD.
  Succinate semialdehyde <=> Succinate. Succinate semialdehyde + NADP+ + H2O <=> Succinate + NADPH + H+ (R00714, EC 1.2.1.16, 1.2.1.79). Catalysed by succinate-semialdehyde dehydrogenase / glutarate-semialdehyde dehydrogenase: gabD.
  (S)-3-Hydroxybutanoyl-CoA <=> Acetoacetyl-CoA. (S)-3-Hydroxybutanoyl-CoA + NADP+ <=> Acetoacetyl-CoA + NADPH + H+ (R01976, EC 1.1.1.157). Catalysed by 3-hydroxybutyryl-CoA dehydrogenase: BZ167_17880.
  L-Glutamate <=> L-Glutamine. 2 L-Glutamate + NADP+ <=> L-Glutamine + 2-Oxoglutarate + NADPH + H+ (R00114, EC 1.4.1.13). Catalysed by glutamate synthase (NADPH) large chain: BZ167_19730; glutamate synthase (NADPH) small chain: BZ167_19735.
  L-Glutamate <=> 2-Oxoglutarate. L-Glutamate + NAD+ + H2O <=> 2-Oxoglutarate + Ammonia + NADH + H+ (R00243, EC 1.4.1.2). Catalysed by glutamate dehydrogenase: BZ167_11315, BZ167_18555.
  2-Oxoglutarate <=> Succinyl-CoA. 2-Oxoglutarate + CoA + NAD+ <=> Succinyl-CoA + CO2 + NADH + H+ (R08549, EC 1.2.1.105). Catalysed by 2-oxoglutarate dehydrogenase E1 component: BZ167_19470; dihydrolipoyl dehydrogenase: BZ167_02110, BZ167_05520, BZ167_17930; 2-oxoglutarate dehydrogenase E2 component (dihydrolipoamide succinyltransferase): BZ167_19475.
  4-Aminobutanoate <=> Succinate semialdehyde. 4-Aminobutanoate + 2-Oxoglutarate <=> Succinate semialdehyde + L-Glutamate (R01648, EC 2.6.1.19). Catalysed by 4-aminobutyrate aminotransferase / (S)-3-amino-2-methylpropionate transaminase / 5-aminovalerate transaminase: BZ167_07640.
  L-Glutamyl-tRNA(Glu) <=> (S)-4-Amino-5-oxopentanoate. L-Glutamyl-tRNA(Glu) + NADPH + H+ <=> (S)-4-Amino-5-oxopentanoate + tRNA(Glu) + NADP+ (R04109, EC 1.2.1.70). Catalysed by glutamyl-tRNA reductase: BZ167_16395.
  (S)-4-Amino-5-oxopentanoate <=> 5-Aminolevulinate. 5-Aminolevulinate <=> (S)-4-Amino-5-oxopentanoate (R02272, EC 5.4.3.8). Catalysed by glutamate-1-semialdehyde 2,1-aminomutase: BZ167_05280, BZ167_16420.
  5-Aminolevulinate <=> Porphobilinogen. 2 5-Aminolevulinate <=> Porphobilinogen + 2 H2O (R00036, EC 4.2.1.24). Catalysed by porphobilinogen synthase: BZ167_16415.
  Porphobilinogen <=> Hydroxymethylbilane. 4 Porphobilinogen + H2O <=> Hydroxymethylbilane + 4 Ammonia (R00084, EC 2.5.1.61). Catalysed by hydroxymethylbilane synthase: BZ167_16405.
  Hydroxymethylbilane <=> Uroporphyrinogen III. Hydroxymethylbilane <=> Uroporphyrinogen III + H2O (R03165, EC 4.2.1.75). Catalysed by uroporphyrinogen-III synthase: BZ167_03345, BZ167_16410; uroporphyrinogen III methyltransferase / synthase: BZ167_07980.
  Uroporphyrinogen III <=> Precorrin 2. 2 S-Adenosyl-L-methionine + Uroporphyrinogen III <=> 2 S-Adenosyl-L-homocysteine + Precorrin 2 (R03194, EC 2.1.1.107). Catalysed by uroporphyrin-III C-methyltransferase: BZ167_01610; uroporphyrinogen III methyltransferase / synthase: BZ167_07980.
  3-Phospho-D-glycerate <=> 3-Phosphonooxypyruvate. 3-Phospho-D-glycerate + NAD+ <=> 3-Phosphonooxypyruvate + NADH + H+ (R01513, EC 1.1.1.95). Catalysed by D-3-phosphoglycerate dehydrogenase / 2-oxoglutarate reductase: BZ167_18505, BZ167_19670.
  Glycerone phosphate <=> Methylglyoxal. Glycerone phosphate <=> Methylglyoxal + Orthophosphate (R01016, EC 4.2.3.3). Catalysed by methylglyoxal synthase: BZ167_18795.
  D-Ribose 5-phosphate <=> 5-Phospho-alpha-D-ribose 1-diphosphate. ATP + D-Ribose 5-phosphate <=> AMP + 5-Phospho-alpha-D-ribose 1-diphosphate (R01049, EC 2.7.6.1). Catalysed by ribose-phosphate pyrophosphokinase: BZ167_09430.
  D-Lysine <=> 6-Amino-2-oxohexanoate. D-Lysine + 2-Oxo acid <=> 6-Amino-2-oxohexanoate + D-Amino acid (R02851, EC 2.6.1.21). Catalysed by D-alanine transaminase: BZ167_04675.
  L-Serine <=> O-Acetyl-L-serine. L-Serine + Acetyl-CoA <=> O-Acetyl-L-serine + CoA (R00586, EC 2.3.1.30). Catalysed by serine O-acetyltransferase: BZ167_09130.
  L-Serine <=> 5,10-Methylenetetrahydromethanopterin. L-Serine + 5,6,7,8-Tetrahydromethanopterin <=> 5,10-Methylenetetrahydromethanopterin + Glycine + H2O (R09099, EC 2.1.2.1). Catalysed by glycine hydroxymethyltransferase: BZ167_11800.
  2-Phospho-D-glycerate <=> 3-Phospho-D-glycerate (R01518, EC 5.4.2.12). Catalysed by 2,3-bisphosphoglycerate-independent phosphoglycerate mutase: BZ167_13230.
  alpha-D-Glucose 6-phosphate <=> beta-D-Fructose 6-phosphate (R02740, EC 5.3.1.9). Catalysed by glucose-6-phosphate isomerase: BZ167_14710.
  4-Hydroxybenzoate <=> Phenol. 4-Hydroxybenzoate <=> Phenol + CO2 (R01238, EC 4.1.1.61). Catalysed by vanillate/4-hydroxybenzoate decarboxylase subunit C: BZ167_07810; flavin prenyltransferase: BZ167_07815; vanillate/4-hydroxybenzoate decarboxylase subunit D: BZ167_07805.
  Formate <=> CO2. Formate + NAD+ <=> H+ + CO2 + NADH (R00519, EC 1.17.1.9). Catalysed by formate dehydrogenase major subunit: BZ167_03370, BZ167_16860.
  2,3-Dihydroxytoluene <=> 2-Hydroxy-6-keto-2,4-heptadienoate. 2,3-Dihydroxytoluene + Oxygen <=> 2-Hydroxy-6-keto-2,4-heptadienoate (R04089, EC 1.13.11.2). Catalysed by catechol 2,3-dioxygenase: BZ167_05470.
  S-(Hydroxymethyl)glutathione <=> S-Formylglutathione. S-(Hydroxymethyl)glutathione + NAD+ <=> S-Formylglutathione + NADH + H+ (R06983, EC 1.1.1.284). Catalysed by S-(hydroxymethyl)glutathione dehydrogenase / alcohol dehydrogenase: BZ167_06745, BZ167_07945.
  D-Gluconic acid <=> 6-Phospho-D-gluconate. ATP + D-Gluconic acid <=> ADP + 6-Phospho-D-gluconate (R01737, EC 2.7.1.12). Catalysed by gluconokinase: BZ167_13140.
  D-Gluconic acid <=> 2-Keto-D-gluconic acid. D-Gluconic acid + NADP+ <=> 2-Keto-D-gluconic acid + NADPH + H+ (R01739, EC 1.1.1.215). Catalysed by glyoxylate/hydroxypyruvate/2-ketogluconate reductase: BZ167_12870.
  L-Aspartate 4-semialdehyde <=> (2S,4S)-4-Hydroxy-2,3,4,5-tetrahydrodipicolinate. L-Aspartate 4-semialdehyde + Pyruvate <=> (2S,4S)-4-Hydroxy-2,3,4,5-tetrahydrodipicolinate + H2O (R10147, EC 4.3.3.7). Catalysed by 4-hydroxy-tetrahydrodipicolinate synthase: BZ167_01020.
  3-Hydroxypimeloyl-CoA <=> 3-Oxopimeloyl-CoA. 3-Hydroxypimeloyl-CoA + NAD+ <=> 3-Oxopimeloyl-CoA + NADH + H+ (R05305, EC 1.1.1.35). Catalysed by 3-hydroxyacyl-CoA dehydrogenase: BZ167_13940.
  3-Oxopimeloyl-CoA <=> Glutaryl-CoA. 3-Oxopimeloyl-CoA + CoA <=> Glutaryl-CoA + Acetyl-CoA (R05586, EC 2.3.1.16). Catalysed by acetyl-CoA acyltransferase: BZ167_13945.
  (S)-Allantoin <=> Allantoate. (S)-Allantoin + H2O <=> Allantoate (R02425, EC 3.5.2.5). Catalysed by allantoinase: BZ167_14145.
  Urea <=> HCO3- + Ammonia. Urea + 2 H2O <=> HCO3- + 2 Ammonia (R13420, EC 3.5.1.5). Catalysed by urease subunit alpha: BZ167_11925; urease subunit beta: BZ167_11920; urease subunit gamma: BZ167_11915.
  Ammonia <=> L-Glutamine. ATP + L-Glutamate + Ammonia <=> ADP + Orthophosphate + L-Glutamine (R00253, EC 6.3.1.2). Catalysed by glutamine synthetase: BZ167_00645.
  Allantoate <=> (S)-Ureidoglycine. Allantoate + H2O <=> (S)-Ureidoglycine + Ammonia + CO2 (R02423, EC 3.5.3.9). Catalysed by allantoate deiminase: BZ167_14110.
  3'-Phosphoadenylyl sulfate <=> Adenylyl sulfate. 3'-Phosphoadenylyl sulfate + H2O <=> Adenylyl sulfate + Orthophosphate (R00508, EC 3.1.3.7). Catalysed by bifunctional oligoribonuclease and PAP phosphatase NrnA: BZ167_15825.
  O-Succinyl-L-homoserine + Hydrogen sulfide <=> L-Homocysteine + Succinate (R01288, EC 2.5.1.48). Catalysed by cystathionine gamma-synthase: BZ167_03620.
  D-Glucose 1-phosphate <=> UDP-glucose. UTP + D-Glucose 1-phosphate <=> Diphosphate + UDP-glucose (R00289, EC 2.7.7.9). Catalysed by UTP--glucose-1-phosphate uridylyltransferase: BZ167_00070, BZ167_12400.
  UDP-glucose <=> UDP-glucuronate. UDP-glucose + H2O + 2 NAD+ <=> UDP-glucuronate + 2 NADH + 2 H+ (R00286, EC 1.1.1.22). Catalysed by UDPglucose 6-dehydrogenase: BZ167_12120, BZ167_12445.
  Ethanol <=> Acetaldehyde. Ethanol + NADP+ <=> Acetaldehyde + NADPH + H+ (R00746, EC 1.1.1.2). Catalysed by alcohol dehydrogenase (NADP+): BZ167_06805.
  Ethanol <=> Acetaldehyde. Ethanol + NAD+ <=> Acetaldehyde + NADH + H+ (R00754, EC 1.1.1.1). Catalysed by S-(hydroxymethyl)glutathione dehydrogenase / alcohol dehydrogenase: BZ167_06745, BZ167_07945; alcohol dehydrogenase, propanol-preferring: BZ167_00550.
  D-Fructose 1-phosphate <=> Glycerone phosphate. D-Fructose 1-phosphate <=> Glycerone phosphate + D-Glyceraldehyde (R02568, EC 4.1.2.13). Catalysed by fructose-bisphosphate aldolase, class II: BZ167_11685.
  alpha-D-Glucose <=> beta-D-Glucose (R01602, EC 5.1.3.3). Catalysed by aldose 1-epimerase: BZ167_20065.
  beta-D-Glucose <=> D-Glucono-1,5-lactone. beta-D-Glucose + NAD+ <=> D-Glucono-1,5-lactone + NADH + H+ (R01520, EC 1.1.1.47). Catalysed by glucose 1-dehydrogenase: BZ167_07625, BZ167_08180.
  beta-D-Glucose <=> D-Glucono-1,5-lactone. beta-D-Glucose + NADP+ <=> D-Glucono-1,5-lactone + NADPH + H+ (R01521, EC 1.1.1.47). Catalysed by glucose 1-dehydrogenase: BZ167_07625, BZ167_08180.
  beta-D-Glucose <=> beta-D-Glucose 6-phosphate. ATP + beta-D-Glucose <=> ADP + beta-D-Glucose 6-phosphate (R01600, EC 2.7.1.2). Catalysed by glucokinase: BZ167_17510.
  alpha-D-Glucose <=> alpha-D-Glucose 6-phosphate. ATP + alpha-D-Glucose <=> ADP + alpha-D-Glucose 6-phosphate (R01786, EC 2.7.1.2). Catalysed by glucokinase: BZ167_17510.
  D-Glucose 1-phosphate <=> alpha-D-Glucose 6-phosphate (R00959, EC 5.4.2.2). Catalysed by phosphoglucomutase: BZ167_04840.
  myo-Inositol <=> 2,4,6/3,5-Pentahydroxycyclohexanone. myo-Inositol + NAD+ <=> 2,4,6/3,5-Pentahydroxycyclohexanone + NADH + H+ (R01183, EC 1.1.1.18). Catalysed by myo-inositol 2-dehydrogenase / D-chiro-inositol 1-dehydrogenase: BZ167_10455.
  2,4,6/3,5-Pentahydroxycyclohexanone <=> 3D-3,5/4-Trihydroxycyclohexane-1,2-dione. 2,4,6/3,5-Pentahydroxycyclohexanone <=> 3D-3,5/4-Trihydroxycyclohexane-1,2-dione + H2O (R02782, EC 4.2.1.44). Catalysed by inosose dehydratase: BZ167_10445.
  3D-3,5/4-Trihydroxycyclohexane-1,2-dione <=> 5-Deoxy-D-glucuronate. 3D-3,5/4-Trihydroxycyclohexane-1,2-dione + H2O <=> 5-Deoxy-D-glucuronate (R08603, EC 3.7.1.22). Catalysed by 3D-(3,5/4)-trihydroxycyclohexane-1,2-dione acylhydrolase (decyclizing): BZ167_10440.
  5-Deoxy-D-glucuronate <=> 2-Deoxy-5-keto-D-gluconic acid (R08503, EC 5.3.1.30). Catalysed by 5-deoxy-glucuronate isomerase: BZ167_10430.
  2-Deoxy-5-keto-D-gluconic acid <=> 2-Deoxy-5-keto-D-gluconic acid 6-phosphate. 2-Deoxy-5-keto-D-gluconic acid + ATP <=> 2-Deoxy-5-keto-D-gluconic acid 6-phosphate + ADP (R05661, EC 2.7.1.92). Catalysed by 5-dehydro-2-deoxygluconokinase: BZ167_10435.
  2-Deoxy-5-keto-D-gluconic acid 6-phosphate <=> Glycerone phosphate. 2-Deoxy-5-keto-D-gluconic acid 6-phosphate <=> 3-Oxopropanoate + Glycerone phosphate (R05378, EC 4.1.2.29). Catalysed by 6-phospho-5-dehydro-2-deoxy-D-gluconate aldolase: BZ167_10470.
  Benzoyl phosphate <=> Benzoate. Benzoyl phosphate + H2O <=> Benzoate + Orthophosphate (R01421, EC 3.6.1.7). Catalysed by acylphosphatase: BZ167_05755.
  D-Glucuronate <=> D-Fructuronate (R01482, EC 5.3.1.12). Catalysed by glucuronate isomerase: BZ167_03310.
  L-Homoserine <=> O-Phospho-L-homoserine. ATP + L-Homoserine <=> ADP + O-Phospho-L-homoserine (R01771, EC 2.7.1.39). Catalysed by homoserine kinase: BZ167_14225.
  O-Phospho-L-homoserine <=> L-Threonine. O-Phospho-L-homoserine + H2O <=> L-Threonine + Orthophosphate (R01466, EC 4.2.3.1). Catalysed by threonine synthase: BZ167_14220.
  L-Homoserine <=> L-Aspartate 4-semialdehyde. L-Homoserine + NAD+ <=> L-Aspartate 4-semialdehyde + NADH + H+ (R01773, EC 1.1.1.3). Catalysed by homoserine dehydrogenase: BZ167_14215.
  L-Homoserine <=> L-Aspartate 4-semialdehyde. L-Homoserine + NADP+ <=> L-Aspartate 4-semialdehyde + NADPH + H+ (R01775, EC 1.1.1.3). Catalysed by homoserine dehydrogenase: BZ167_14215.
  L-Homoserine <=> O-Succinyl-L-homoserine. Succinyl-CoA + L-Homoserine <=> CoA + O-Succinyl-L-homoserine (R01777, EC 2.3.1.46). Catalysed by homoserine O-succinyltransferase/O-acetyltransferase: BZ167_19100.
  Pectate <=> 4-(4-Deoxy-alpha-D-gluc-4-enuronosyl)-D-galacturonate. Pectate <=> 4-(4-Deoxy-alpha-D-gluc-4-enuronosyl)-D-galacturonate + Pectate (R02361, EC 4.2.2.2). Catalysed by pectate lyase: BZ167_05805.
  (S)-Lactate <=> Pyruvate. (S)-Lactate + NAD+ <=> Pyruvate + NADH + H+ (R00703, EC 1.1.1.27). Catalysed by L-lactate dehydrogenase: BZ167_08080.
  4-Hydroxyphenylacetate <=> 3,4-Dihydroxyphenylacetate. 4-Hydroxyphenylacetate + Oxygen + NADH + H+ <=> 3,4-Dihydroxyphenylacetate + NAD+ + H2O (R02698, EC 1.14.14.9). Catalysed by 4-hydroxyphenylacetate 3-monooxygenase: BZ167_08420.
  N-Succinyl-LL-2,6-diaminoheptanedioate <=> LL-2,6-Diaminoheptanedioate. N-Succinyl-LL-2,6-diaminoheptanedioate + H2O <=> Succinate + LL-2,6-Diaminoheptanedioate (R02734, EC 3.5.1.18). Catalysed by succinyl-diaminopimelate desuccinylase: BZ167_15420.
  LL-2,6-Diaminoheptanedioate <=> meso-2,6-Diaminoheptanedioate (R02735, EC 5.1.1.7). Catalysed by diaminopimelate epimerase: BZ167_14260.
  meso-2,6-Diaminoheptanedioate <=> L-Lysine. meso-2,6-Diaminoheptanedioate <=> L-Lysine + CO2 (R00451, EC 4.1.1.20). Catalysed by diaminopimelate decarboxylase: BZ167_18365.
  4-Hydroxy-3-methoxy-benzaldehyde <=> Vanillate. 4-Hydroxy-3-methoxy-benzaldehyde + NAD+ + H2O <=> Vanillate + NADH + H+ (R05699, EC 1.2.1.67). Catalysed by vanillin dehydrogenase: BZ167_05870.
  D-Fructose <=> D-Fructose 1-phosphate. Protein N(pi)-phospho-L-histidine + D-Fructose <=> Protein histidine + D-Fructose 1-phosphate (R03232, EC 2.7.1.202). Catalysed by fructose PTS system EIIBC or EIIC component: BZ167_02275.
  2-Carboxy-2,5-dihydro-5-oxofuran-2-acetate <=> 2-Oxo-2,3-dihydrofuran-5-acetate. 2-Carboxy-2,5-dihydro-5-oxofuran-2-acetate <=> 2-Oxo-2,3-dihydrofuran-5-acetate + CO2 (R03470, EC 4.1.1.44). Catalysed by 4-carboxymuconolactone decarboxylase: BZ167_09910, BZ167_13500.
  3-Hydroxy-3-(4-methylpent-3-en-1-yl)glutaryl-CoA <=> 7-Methyl-3-oxo-6-octenoyl-CoA. 3-Hydroxy-3-(4-methylpent-3-en-1-yl)glutaryl-CoA <=> 7-Methyl-3-oxo-6-octenoyl-CoA + Acetate (R08090, EC 4.1.3.4). Catalysed by hydroxymethylglutaryl-CoA lyase: BZ167_00050.
  7-Methyl-3-oxo-6-octenoyl-CoA <=> 5-Methylhex-4-enoyl-CoA + Acetyl-CoA. 7-Methyl-3-oxo-6-octenoyl-CoA + CoA <=> 5-Methylhex-4-enoyl-CoA + Acetyl-CoA (R08091, EC 2.3.1.16). Catalysed by acetyl-CoA acyltransferase: BZ167_13945.
  5-Methyl-3-oxo-4-hexenoyl-CoA <=> 3-Methylcrotonyl-CoA. 5-Methyl-3-oxo-4-hexenoyl-CoA + CoA <=> 3-Methylcrotonyl-CoA + Acetyl-CoA (R08095, EC 2.3.1.16). Catalysed by acetyl-CoA acyltransferase: BZ167_13945.
  O-Phospho-L-serine <=> 3-Phosphonooxypyruvate. O-Phospho-L-serine + 2-Oxoglutarate <=> 3-Phosphonooxypyruvate + L-Glutamate (R04173, EC 2.6.1.52). Catalysed by phosphoserine aminotransferase: BZ167_04475.
  2,3,4,5-Tetrahydrodipicolinate <=> (2S,4S)-4-Hydroxy-2,3,4,5-tetrahydrodipicolinate. 2,3,4,5-Tetrahydrodipicolinate + NAD+ + H2O <=> (2S,4S)-4-Hydroxy-2,3,4,5-tetrahydrodipicolinate + NADH + H+ (R04198, EC 1.17.1.8). Catalysed by 4-hydroxy-tetrahydrodipicolinate reductase: BZ167_18790.
  2,3,4,5-Tetrahydrodipicolinate <=> (2S,4S)-4-Hydroxy-2,3,4,5-tetrahydrodipicolinate. 2,3,4,5-Tetrahydrodipicolinate + NADP+ + H2O <=> (2S,4S)-4-Hydroxy-2,3,4,5-tetrahydrodipicolinate + NADPH + H+ (R04199, EC 1.17.1.8). Catalysed by 4-hydroxy-tetrahydrodipicolinate reductase: BZ167_18790.
  N-Succinyl-LL-2,6-diaminoheptanedioate <=> N-Succinyl-2-L-amino-6-oxoheptanedioate. N-Succinyl-LL-2,6-diaminoheptanedioate + 2-Oxoglutarate <=> N-Succinyl-2-L-amino-6-oxoheptanedioate + L-Glutamate (R04475, EC 2.6.1.17). Catalysed by acetylornithine/N-succinyldiaminopimelate aminotransferase: argD (BZ167_03985).
  3-Sulfocatechol <=> 2-Hydroxymuconate. 3-Sulfocatechol + Oxygen + H2O <=> 2-Hydroxymuconate + Sulfite (R07795, EC 1.13.11.2). Catalysed by catechol 2,3-dioxygenase: BZ167_05470.
  Parathion <=> Paraoxon. Parathion + [Reduced NADPH---hemoprotein reductase] + Oxygen <=> Paraoxon + [Oxidized NADPH---hemoprotein reductase] + Sulfur + H2O (R05259, EC 1.14.14.1). Catalysed by cytochrome P450 / NADPH-cytochrome P450 reductase: BZ167_05915, BZ167_16895.
  Chloroacetaldehyde <=> Chloroacetic acid. Chloroacetaldehyde + NAD+ + H2O <=> Chloroacetic acid + NADH + H+ (R05286, EC 1.2.1.3). Catalysed by aldehyde dehydrogenase (NAD+): BZ167_10365, BZ167_15680, BZ167_19505.
  Chloroacetic acid <=> Glycolate. Chloroacetic acid + H2O <=> Glycolate + Hydrochloric acid (R05287, EC 3.8.1.2). Catalysed by 2-haloacid dehalogenase: BZ167_08550.
  trans-3-Chloro-2-propene-1-ol <=> trans-3-Chloroallyl aldehyde. trans-3-Chloro-2-propene-1-ol + NAD+ <=> trans-3-Chloroallyl aldehyde + NADH + H+ (R05233, EC 1.1.1.1). Catalysed by S-(hydroxymethyl)glutathione dehydrogenase / alcohol dehydrogenase: BZ167_06745, BZ167_07945; alcohol dehydrogenase, propanol-preferring: BZ167_00550.
  trans-3-Chloroallyl aldehyde <=> trans-3-Chloroacrylic acid. trans-3-Chloroallyl aldehyde + H2O <=> trans-3-Chloroacrylic acid + 2 H+ (R05237, EC 1.2.1.3). Catalysed by aldehyde dehydrogenase (NAD+): BZ167_10365, BZ167_15680, BZ167_19505.
  cis-3-Chloro-2-propene-1-ol <=> cis-3-Chloroallyl aldehyde. cis-3-Chloro-2-propene-1-ol + NAD+ <=> cis-3-Chloroallyl aldehyde + NADH + H+ (R05234, EC 1.1.1.1). Catalysed by S-(hydroxymethyl)glutathione dehydrogenase / alcohol dehydrogenase: BZ167_06745, BZ167_07945; alcohol dehydrogenase, propanol-preferring: BZ167_00550.
  cis-3-Chloroallyl aldehyde <=> cis-3-Chloroacrylic acid. cis-3-Chloroallyl aldehyde + H2O <=> cis-3-Chloroacrylic acid + 2 H+ (R05238, EC 1.2.1.3). Catalysed by aldehyde dehydrogenase (NAD+): BZ167_10365, BZ167_15680, BZ167_19505.
  3-Vinylcatechol <=> 2-Hydroxy-6-oxoocta-2,4,7-trienoate. 3-Vinylcatechol + Oxygen <=> 2-Hydroxy-6-oxoocta-2,4,7-trienoate (R05404, EC 1.13.11.2). Catalysed by catechol 2,3-dioxygenase: BZ167_05470.
  Benzoylacetyl-CoA <=> Benzoyl-CoA. Benzoylacetyl-CoA + CoA <=> Benzoyl-CoA + Acetyl-CoA (R05506, EC 2.3.1.16). Catalysed by acetyl-CoA acyltransferase: BZ167_13945.
  4-Chlorocatechol <=> 5-Chloro-2-hydroxymuconic semialdehyde. 4-Chlorocatechol + Oxygen <=> 5-Chloro-2-hydroxymuconic semialdehyde (R05406, EC 1.13.11.2). Catalysed by catechol 2,3-dioxygenase: BZ167_05470.
  D-Mannonate <=> 2-Dehydro-3-deoxy-D-gluconate. D-Mannonate <=> 2-Dehydro-3-deoxy-D-gluconate + H2O (R05606, EC 4.2.1.8). Catalysed by mannonate dehydratase: BZ167_00285.
  1-Hydroxymethylnaphthalene <=> 1-Naphthaldehyde. 1-Hydroxymethylnaphthalene + NAD+ <=> 1-Naphthaldehyde + NADH + H+ (R06917, EC 1.1.1.1). Catalysed by S-(hydroxymethyl)glutathione dehydrogenase / alcohol dehydrogenase: BZ167_06745, BZ167_07945; alcohol dehydrogenase, propanol-preferring: BZ167_00550.
  (2-Naphthyl)methanol <=> 2-Naphthaldehyde. (2-Naphthyl)methanol + NAD+ <=> 2-Naphthaldehyde + NADH + H+ (R06927, EC 1.1.1.1). Catalysed by S-(hydroxymethyl)glutathione dehydrogenase / alcohol dehydrogenase: BZ167_06745, BZ167_07945; alcohol dehydrogenase, propanol-preferring: BZ167_00550.
  3-Hydroxy-5-oxohexanoate <=> 3-Hydroxy-5-oxohexanoyl-CoA. 3-Hydroxy-5-oxohexanoate + Acetyl-CoA <=> 3-Hydroxy-5-oxohexanoyl-CoA + Acetate (R07832, EC 2.8.3.8). Catalysed by acetate CoA/acetoacetate CoA-transferase alpha subunit: BZ167_19255; acetate CoA/acetoacetate CoA-transferase beta subunit: BZ167_19260.
  1D-chiro-Inositol <=> 1-Keto-D-chiro-inositol. 1D-chiro-Inositol + NAD+ <=> 1-Keto-D-chiro-inositol + NADH + H+ (R09951, EC 1.1.1.369). Catalysed by myo-inositol 2-dehydrogenase / D-chiro-inositol 1-dehydrogenase: BZ167_10455.
  1-Keto-D-chiro-inositol <=> 2,4,6/3,5-Pentahydroxycyclohexanone (R09952, EC 5.3.99.11). Catalysed by 2-keto-myo-inositol isomerase: BZ167_10465.
  scyllo-Inositol <=> 2,4,6/3,5-Pentahydroxycyclohexanone. scyllo-Inositol + NADP+ <=> 2,4,6/3,5-Pentahydroxycyclohexanone + NADPH + H+ (R09954, EC 1.1.1.-). Catalysed by scyllo-inositol 2-dehydrogenase (NADP+): BZ167_14800.
  Methanesulfonic acid <=> Sulfite. Methanesulfonic acid + Reduced FMN + Oxygen <=> FMN + Sulfite + H2O + Formaldehyde (R10206, EC 1.14.14.34, 1.14.14.5). Catalysed by alkanesulfonate monooxygenase: BZ167_05080.
  3,24-Dioxocholest-4-en-26-oyl-CoA <=> 3-Oxochol-4-en-24-oyl-CoA. 3,24-Dioxocholest-4-en-26-oyl-CoA + CoA <=> 3-Oxochol-4-en-24-oyl-CoA + Propanoyl-CoA (R13467, EC 2.3.1.16). Catalysed by acetyl-CoA acyltransferase: BZ167_13945.
  3,22-Dioxochol-4-en-24-oyl-CoA <=> 3-Oxopregnene-20-carboxyl-CoA. 3,22-Dioxochol-4-en-24-oyl-CoA + CoA <=> 3-Oxopregnene-20-carboxyl-CoA + Acetyl-CoA (R13471, EC 2.3.1.16). Catalysed by acetyl-CoA acyltransferase: BZ167_13945.
  3-[(3aS,4S,5R,7aS)-5-Hydroxy-7a-methyl-1-oxooctahydro-1H-inden-4-yl]-3-oxopropanoyl-CoA <=> (3aS,4S,5R,7aS)-5-Hydroxy-7a-methyl-1-oxooctahydro-1H-indene-4-carboxyl-CoA + Acetyl-CoA. 3-[(3aS,4S,5R,7aS)-5-Hydroxy-7a-methyl-1-oxooctahydro-1H-inden-4-yl]-3-oxopropanoyl-CoA + CoA <=> (3aS,4S,5R,7aS)-5-Hydroxy-7a-methyl-1-oxooctahydro-1H-indene-4-carboxyl-CoA + Acetyl-CoA (R13479, EC 2.3.1.16). Catalysed by acetyl-CoA acyltransferase: BZ167_13945.
  9-Carboxy-6-methyl-3,7-dioxononanoyl-CoA <=> 7-Carboxy-4-methyl-5-oxoheptanoyl-CoA. 9-Carboxy-6-methyl-3,7-dioxononanoyl-CoA + CoA <=> 7-Carboxy-4-methyl-5-oxoheptanoyl-CoA + Acetyl-CoA (R13483, EC 2.3.1.16). Catalysed by acetyl-CoA acyltransferase: BZ167_13945.

## Modules complete in this genome
  Formaldehyde assimilation, ribulose monophosphate pathway (M00345)
  Pentose phosphate pathway, oxidative phase, glucose-6P => ribulose-5P (M00006)
  Pentose phosphate pathway, non-oxidative phase, fructose-6P => ribose-5P (M00007)
  Assimilatory sulfate reduction, sulfate => H2S (M00176)
  Assimilatory nitrate reduction, nitrate => ammonia (M00531)
  Galacturonate degradation, bacteria, galacturonate => pyruvate + glyceraldehyde-3P (M00631)
  Phosphate acetyltransferase-acetate kinase pathway, acetyl-CoA => acetate (M00579)
  Methylcitrate cycle (M00982)
